Path2Models BMID000000141552: Biosynthesis of ansamycins
Organism: Porphyromonas gingivalis (strain ATCC BAA-308 / W83)
1 reaction and 1 gene.
The model assigns no subsystems; reactions are grouped by the KEGG pathway of their KEGG reaction, so a group may be only a fragment of its pathway. Arrows are two-way because the pipeline did not curate directions.

1. sedoheptulose-7-phosphate:D-glyceraldehyde-3-phosphate glycolaldehydetransferase (MNXR60191_i), EC 2.2.1.-, 2.2.1.1
   sedoheptulose 7-phosphate(2-) + 1-deoxy-1-imino-D-erythrose 4-phosphate ⇌ 3-amino-3-deoxy-D-fructose 6-phosphate + D-ribose 5-phosphate  (intracellular)
   Genes: PG1748